Pathway: Galactose metabolism - Gluconacetobacter diazotrophicus PA1 5 (JGI)
KEGG pathway gdj00052
Organism: Gluconacetobacter diazotrophicus PA1 5 (JGI) (Prokaryotes > Bacteria > Alphaproteobacteria > Gluconacetobacter)
The steps and any description are KEGG's general ones. This genome's genes are matched to them by orthology.
Class: Metabolism > Carbohydrate metabolism

[Galactonate degradation, De Ley-Doudoroff pathway, galactonate => glycerate-3P (module M00552, complete in this genome)]
1. D-Galactonate => 2-Dehydro-3-deoxy-D-galactonate. D-Galactonate <=> 2-Dehydro-3-deoxy-D-galactonate + H2O (R03033, EC 4.2.1.6). Catalysed by galactonate dehydratase: Gdia_0390.
2. 2-Dehydro-3-deoxy-D-galactonate => 2-Dehydro-3-deoxy-6-phospho-D-galactonate. ATP + 2-Dehydro-3-deoxy-D-galactonate <=> ADP + 2-Dehydro-3-deoxy-6-phospho-D-galactonate (R03387, EC 2.7.1.58). Catalysed by 2-dehydro-3-deoxygalactonokinase: Gdia_0392.
3. 2-Dehydro-3-deoxy-6-phospho-D-galactonate => D-Glyceraldehyde 3-phosphate. 2-Dehydro-3-deoxy-6-phospho-D-galactonate <=> Pyruvate + D-Glyceraldehyde 3-phosphate (R01064, EC 4.1.2.21). Catalysed by 2-dehydro-3-deoxyphosphogalactonate aldolase: Gdia_0391.
4. D-Glyceraldehyde 3-phosphate => 3-Phospho-D-glyceroyl phosphate. D-Glyceraldehyde 3-phosphate + Orthophosphate + NAD+ <=> 3-Phospho-D-glyceroyl phosphate + NADH + H+ (R01061, EC 1.2.1.12). Catalysed by glyceraldehyde 3-phosphate dehydrogenase (phosphorylating): Gdia_0519.
5. 3-Phospho-D-glyceroyl phosphate => 3-Phospho-D-glycerate. ATP + 3-Phospho-D-glycerate <=> ADP + 3-Phospho-D-glyceroyl phosphate (R01512, EC 2.7.2.3). Catalysed by phosphoglycerate kinase: Gdia_0520.

[Galactose degradation, Leloir pathway, galactose => alpha-D-glucose-1P (module M00632, partly present)]
1. D-Galactose <=> alpha-D-Galactose (R10619, EC 5.1.3.3). Catalysed by aldose 1-epimerase: Gdia_0324, Gdia_1153.
2. alpha-D-Galactose => alpha-D-Galactose 1-phosphate. Reaction R01092. No gene is listed for this step.
3. alpha-D-Galactose 1-phosphate + UDP-glucose <=> UDP-alpha-D-galactose + D-Glucose 1-phosphate. Reaction R00955. No gene is listed for this step.
4. UDP-alpha-D-galactose <=> UDP-glucose. UDP-glucose <=> UDP-alpha-D-galactose (R00291, EC 5.1.3.2). Catalysed by UDP-glucose 4-epimerase: Gdia_0647, Gdia_1183.

[Further reactions]
* Galactitol => D-Tagatose. Galactitol + NAD+ <=> D-Tagatose + NADH + H+ (R02928, EC 1.1.1.16). Catalysed by galactitol 2-dehydrogenase / sorbitol dehydrogenase: Gdia_0852.
* alpha-D-Glucose <=> alpha-D-Glucose 6-phosphate. ATP + alpha-D-Glucose <=> ADP + alpha-D-Glucose 6-phosphate (R01786, EC 2.7.1.2). Catalysed by glucokinase: Gdia_3540.
* D-Glucose 1-phosphate <=> UDP-glucose. UTP + D-Glucose 1-phosphate <=> Diphosphate + UDP-glucose (R00289, EC 2.7.7.9). Catalysed by UTP--glucose-1-phosphate uridylyltransferase: Gdia_0121.
* D-Glucose 1-phosphate <=> alpha-D-Glucose 6-phosphate (R00959, EC 5.4.2.2). Catalysed by phosphoglucomutase: Gdia_3234.

[Modules complete in this genome]
* Galactonate degradation, De Ley-Doudoroff pathway, galactonate => glycerate-3P (M00552)
